Pathway: Arginine and proline metabolism - Halomonas sp. NyZ770
KEGG pathway hany00330
Organism: Halomonas sp. NyZ770 (Prokaryotes > Bacteria > other Gammaproteobacteria > Halomonas)
Projected from a reference pathway through KEGG orthologs, so not all of it need apply to this organism.
Only part of this genome's gene assignments is listed here.
Class: Metabolism > Amino acid metabolism

## Polyamine biosynthesis, arginine => agmatine => putrescine => spermidine (module M00133, complete in this genome)
1. L-Arginine => Agmatine. L-Arginine <=> Agmatine + CO2 (R00566, EC 4.1.1.19). Catalysed by arginine decarboxylase: speA (LG409_02850).
2. Agmatine => Putrescine. Agmatine + H2O <=> Putrescine + Urea (R01157, EC 3.5.3.11). Catalysed by agmatinase: speB (LG409_16955).
3. New starting compound: S-Adenosyl-L-methionine => S-Adenosylmethioninamine. S-Adenosyl-L-methionine + H+ <=> S-Adenosylmethioninamine + CO2 (R00178, EC 4.1.1.50). Catalysed by S-adenosylmethionine decarboxylase: speD (LG409_04185).
4. S-Adenosylmethioninamine + Putrescine => Spermidine. S-Adenosylmethioninamine + Putrescine <=> 5'-Methylthioadenosine + Spermidine (R01920, EC 2.5.1.16). Catalysed by spermidine synthase: speE (LG409_17605).

## Proline biosynthesis, glutamate => proline (module M00015, complete in this genome)
1. L-Glutamate => L-Glutamyl 5-phosphate. ATP + L-Glutamate <=> ADP + L-Glutamyl 5-phosphate (R00239, EC 2.7.2.11). Catalysed by glutamate 5-kinase: proB (LG409_01460).
2. L-Glutamyl 5-phosphate => L-Glutamate 5-semialdehyde. Reaction R03313.
3. L-Glutamate 5-semialdehyde <=> (S)-1-Pyrroline-5-carboxylate. L-Glutamate 5-semialdehyde <=> (S)-1-Pyrroline-5-carboxylate + H2O (R03314). Non-enzymatic.
4. (S)-1-Pyrroline-5-carboxylate <=> L-Proline. L-Proline + NADP+ <=> (S)-1-Pyrroline-5-carboxylate + NADPH + H+ (R01251, EC 1.5.1.2). Catalysed by pyrroline-5-carboxylate reductase: proC (LG409_01885).

## Proline degradation, proline => glutamate (module M00970, complete in this genome)
1. L-Proline => (S)-1-Pyrroline-5-carboxylate. L-Proline + Quinone <=> (S)-1-Pyrroline-5-carboxylate + Hydroquinone (R01253, EC 1.5.5.2). Catalysed by RHH-type transcriptional regulator, proline utilization regulon repressor / proline dehydrogenase / delta 1-pyrroline-5-carboxylate dehydrogenase: putA (LG409_10905).
2. (S)-1-Pyrroline-5-carboxylate <=> L-Glutamate 5-semialdehyde. L-Glutamate 5-semialdehyde <=> (S)-1-Pyrroline-5-carboxylate + H2O (R03314). Non-enzymatic.
3. L-Glutamate 5-semialdehyde => L-Glutamate. L-Glutamate 5-semialdehyde + NADP+ + H2O <=> L-Glutamate + NADPH + H+ (R13148, EC 1.2.1.88). Catalysed by RHH-type transcriptional regulator, proline utilization regulon repressor / proline dehydrogenase / delta 1-pyrroline-5-carboxylate dehydrogenase: putA.

## Further reactions
- N2-Succinyl-L-arginine => N2-Succinyl-L-ornithine. N2-Succinyl-L-arginine + 2 H2O <=> N2-Succinyl-L-ornithine + CO2 + 2 Ammonia (R04189, EC 3.5.3.23). Catalysed by succinylarginine dihydrolase: astB (LG409_04780).
- N-Succinyl-L-glutamate 5-semialdehyde => N-Succinyl-L-glutamate. N-Succinyl-L-glutamate 5-semialdehyde + NAD+ + H2O <=> N-Succinyl-L-glutamate + NADH + H+ (R05049, EC 1.2.1.71). Catalysed by succinylglutamic semialdehyde dehydrogenase: astD (LG409_04775).
- (S)-1-Pyrroline-5-carboxylate <=> L-Proline. L-Proline + NAD+ <=> (S)-1-Pyrroline-5-carboxylate + NADH + H+ (R01248, EC 1.5.1.2). Catalysed by pyrroline-5-carboxylate reductase: proC.
- 4-Guanidinobutanoate <=> 4-Aminobutanoate. 4-Guanidinobutanoate + H2O <=> 4-Aminobutanoate + Urea (R01990, EC 3.5.3.7). Catalysed by guanidinobutyrase: speB (LG409_15860).
- Putrescine => N-Acetylputrescine. Acetyl-CoA + Putrescine <=> CoA + N-Acetylputrescine (R01154, EC 2.3.1.57). Catalysed by diamine N-acetyltransferase: speG (LG409_13960).
- Creatinine => N-Methylhydantoin. Creatinine + H2O <=> N-Methylhydantoin + Ammonia (R02922, EC 3.5.4.21). Catalysed by cytosine/creatinine deaminase: codA (LG409_16215).
- L-Glutamate 5-semialdehyde => L-Glutamate. L-Glutamate 5-semialdehyde + NAD+ + H2O <=> L-Glutamate + NADH + H+ (R00245, EC 1.2.1.88). Catalysed by RHH-type transcriptional regulator, proline utilization regulon repressor / proline dehydrogenase / delta 1-pyrroline-5-carboxylate dehydrogenase: putA.
- (S)-1-Pyrroline-5-carboxylate => L-Glutamate. (S)-1-Pyrroline-5-carboxylate + NAD+ + 2 H2O <=> L-Glutamate + NADH + H+ (R00707, EC 1.2.1.88). Catalysed by RHH-type transcriptional regulator, proline utilization regulon repressor / proline dehydrogenase / delta 1-pyrroline-5-carboxylate dehydrogenase: putA.
- L-1-Pyrroline-3-hydroxy-5-carboxylate => Hydroxyproline. Hydroxyproline + NAD+ <=> L-1-Pyrroline-3-hydroxy-5-carboxylate + NADH + H+ (R03291, EC 1.5.1.2). Catalysed by pyrroline-5-carboxylate reductase: proC.
- L-1-Pyrroline-3-hydroxy-5-carboxylate => Hydroxyproline. Hydroxyproline + NADP+ <=> L-1-Pyrroline-3-hydroxy-5-carboxylate + NADPH + H+ (R03293, EC 1.5.1.2). Catalysed by pyrroline-5-carboxylate reductase: proC.
- L-4-Hydroxyglutamate semialdehyde => L-erythro-4-Hydroxyglutamate. L-erythro-4-Hydroxyglutamate + NADH + H+ <=> L-4-Hydroxyglutamate semialdehyde + NAD+ + H2O (R05051, EC 1.2.1.88). Catalysed by RHH-type transcriptional regulator, proline utilization regulon repressor / proline dehydrogenase / delta 1-pyrroline-5-carboxylate dehydrogenase: putA.
- L-1-Pyrroline-3-hydroxy-5-carboxylate => L-erythro-4-Hydroxyglutamate. L-1-Pyrroline-3-hydroxy-5-carboxylate + NAD+ + 2 H2O <=> L-erythro-4-Hydroxyglutamate + NADH + H+ (R04444, EC 1.2.1.88). Catalysed by RHH-type transcriptional regulator, proline utilization regulon repressor / proline dehydrogenase / delta 1-pyrroline-5-carboxylate dehydrogenase: putA.
- L-1-Pyrroline-3-hydroxy-5-carboxylate => L-erythro-4-Hydroxyglutamate. L-1-Pyrroline-3-hydroxy-5-carboxylate + NADP+ + 2 H2O <=> L-erythro-4-Hydroxyglutamate + NADPH + H+ (R04445, EC 1.2.1.88). Catalysed by RHH-type transcriptional regulator, proline utilization regulon repressor / proline dehydrogenase / delta 1-pyrroline-5-carboxylate dehydrogenase: putA.

## Modules complete in this genome
- Polyamine biosynthesis, arginine => agmatine => putrescine => spermidine (M00133)
- Proline biosynthesis, glutamate => proline (M00015)
- Proline degradation, proline => glutamate (M00970)
